A KEGG organism pathway
Organism: Streptococcus parasanguinis FW213 (Prokaryotes > Bacteria > Bacilli > Streptococcus)
The steps and any description are KEGG's general ones. This genome's genes are matched to them by orthology.

Reaction sequence 1:
1) L-Serine => O-Acetyl-L-serine. L-Serine + Acetyl-CoA <=> O-Acetyl-L-serine + CoA (R00586, EC 2.3.1.30). Catalysed by serine O-acetyltransferase: cysE (Spaf_0432).
2) O-Acetyl-L-serine + Hydrogen sulfide => L-Cysteine. O-Acetyl-L-serine + Hydrogen sulfide <=> L-Cysteine + Acetate (R00897, EC 2.5.1.47). Catalysed by cysteine synthase: cysK (Spaf_0237).

Further reactions:
  3'-Phosphoadenylyl sulfate => Adenylyl sulfate. 3'-Phosphoadenylyl sulfate + H2O <=> Adenylyl sulfate + Orthophosphate (R00508, EC 3.1.3.7). Catalysed by bifunctional oligoribonuclease and PAP phosphatase NrnA: Spaf_0918.
  O-Succinyl-L-homoserine + Hydrogen sulfide => Succinate + L-Homocysteine. O-Succinyl-L-homoserine + Hydrogen sulfide <=> L-Homocysteine + Succinate (R01288, EC 2.5.1.48). Catalysed by cystathionine gamma-synthase: metB (Spaf_1549).
  L-Homoserine => O-Succinyl-L-homoserine. Succinyl-CoA + L-Homoserine <=> CoA + O-Succinyl-L-homoserine (R01777, EC 2.3.1.46). Catalysed by homoserine O-succinyltransferase/O-acetyltransferase: metA (Spaf_1361).

This pathway is Sulfur metabolism - Streptococcus parasanguinis FW213.
KEGG pathway scf00920
Class: Metabolism > Energy metabolism

Modules complete in this genome:
  Cysteine biosynthesis, serine => cysteine (M00021)
